Alanine and aspartate metabolism in Bacillus thuringiensis serovar berliner ATCC 10792
Subsystem of AGORA2 Bacillus thuringiensis serovar berliner ATCC 10792, a genome-scale metabolic model of Bacillus thuringiensis serovar berliner ATCC 10792, version 2.01. It holds 11 reactions and 30 genes.

1. L-alanine dehydrogenase, EC 1.4.1.1
   L-alanine + H2O + NAD+ → H+ + NADH + Ammonium + Pyruvate  (cytosol)
   Genes: 527031.3.1634.peg or 527031.3.6367.peg

2. Alanine Racemase, EC 5.1.1.1
   L-alanine ⇌ D-alanine  (cytosol)
   Genes: 527031.3.3690.peg or 527031.3.4445.peg

3. D-alanine--D-alanine ligase (EC 6.3.2.4)
   2 D-alanine + ATP → ADP + D-Alanyl-D-alanine + H+ + phosphate  (cytosol)

4. D-Amino acid dehydrogenase, EC 1.4.99.1
   D-alanine + FAD + H2O → FADH2 + Ammonium + Pyruvate  (cytosol)
   Genes: BTHUR0008_RS12910

5. Argininosuccinate Lyase, EC 4.3.2.1
   N(omega)-(L-Arginino)succinate ⇌ L-arginine + Fumarate  (cytosol)
   Genes: 527031.3.5207_26.peg or 527031.3.6373_26.peg or 527031.3.657_25.peg

6. Argininosuccinate Synthase, EC 6.3.4.5
   L-aspartate + ATP + L-citrulline → AMP + N(omega)-(L-Arginino)succinate + H+ + Diphosphate  (cytosol)
   Genes: 527031.3.6374_23.peg

7. Asparagine Synthase (Glutamine-Hydrolysing), EC 6.3.5.4
   L-aspartate + ATP + L-glutamine + H2O → AMP + L-asparagine + L-glutamate + H+ + Diphosphate  (cytosol)
   Genes: 527031.3.1942_11.peg or 527031.3.2798_14.peg or 527031.3.3349_11.peg or 527031.3.3843_12.peg or 527031.3.3886_11.peg

8. L-Asparagine Amidohydrolase / Cyanoamino Acid Metabolism / Nitrogen Metabolism Ec:3.5.1.1 Ec:3.5.1.38
   L-asparagine + H2O → L-aspartate + Ammonium  (cytosol)
   Genes: 527031.3.3140_15.peg

9. asparagine synthetase, EC 6.3.1.1
   L-aspartate + ATP + Ammonium → AMP + L-asparagine + H+ + Diphosphate  (cytosol)
   Genes: 527031.3.3402.peg

10. L-aspartase, EC 4.3.1.1
   L-aspartate → Fumarate + Ammonium  (cytosol)
   Genes: aspA or aspA

11. Aspartate Transaminase, EC 2.6.1.1
   2-Oxoglutarate + L-aspartate ⇌ L-glutamate + Oxaloacetate  (cytosol)
   Genes: 527031.3.1221.peg or 527031.3.1920.peg or 527031.3.2024.peg or 527031.3.255.peg or 527031.3.3189.peg or 527031.3.3610.peg or 527031.3.4203.peg or 527031.3.4231.peg or 527031.3.4292.peg or 527031.3.4387.peg or 527031.3.4913.peg or 527031.3.4914.peg or 527031.3.5365.peg

Genes: 527031.3.1634.peg, 527031.3.6367.peg, 527031.3.3690.peg, 527031.3.4445.peg, 527031.3.5207_26.peg, 527031.3.6373_26.peg, 527031.3.657_25.peg, 527031.3.6374_23.peg, 527031.3.1942_11.peg, 527031.3.2798_14.peg, 527031.3.3349_11.peg, 527031.3.3843_12.peg, 527031.3.3886_11.peg, 527031.3.3402.peg, aspA, 527031.3.1221.peg, 527031.3.1920.peg, 527031.3.2024.peg, 527031.3.255.peg, 527031.3.3189.peg, 527031.3.3610.peg, 527031.3.4203.peg, 527031.3.4231.peg, 527031.3.4292.peg, 527031.3.4387.peg, 527031.3.4913.peg, 527031.3.4914.peg, 527031.3.5365.peg, BTHUR0008_RS12910, 527031.3.3140_15.peg